One subsystem of Model Exported from COBRA Toolbox (Sami990/Methanogens), a genome-scale metabolic model of an organism or community that the file does not name: 6 reactions.

1. 1-(5-phospho-D-ribosyl)-ATP:diphosphate phospho-alpha-D-ribosyl-transferase, EC 2.4.2.17
   Diphosphate; Diphosphoric acid; Pyrophosphate; Pyrophosphoric acid; PPi + 1-(5-Phospho-D-ribosyl)-ATP; Phosphoribosyl-ATP; N1-(5-Phospho-D-ribosyl)-ATP; 1-(5-Phosphoribosyl)-ATP; 1-(5-Phospho-beta-D-ribosyl)-ATP ⇌ ATP; Adenosine 5'-triphosphate + 5-Phospho-alpha-D-ribose 1-diphosphate; 5-Phosphoribosyl diphosphate; 5-Phosphoribosyl 1-pyrophosphate; PRPP  (cytoplasm)

2. 5-amino-2-oxopentanoate:2-oxoglutarate aminotransferase, EC 2.6.1.9
   2-Oxoglutarate; Oxoglutaric acid; 2-Ketoglutaric acid; alpha-Ketoglutaric acid + L-Histidinol phosphate ⇌ L-Glutamate; L-Glutamic acid; L-Glutaminic acid; Glutamate + 3-(Imidazol-4-yl)-2-oxopropyl phosphate; Imidazole-acetol phosphate  (cytoplasm)

3. 5-[(5-phospho-1-deoxy-D-ribulos-1-ylamino)methylideneamino]-1-(5-phospho-beta-D-ribosyl)imidazole-4-carboxamide D-erythro-1-(imidazol-4-yl)glycerol 3-phosphate-lyase (L-glutamine-hydrolysing; 5-amino-1-(5-phospho-beta-D-ribosyl)imidazole-4-carboxamide-forming), EC 4.3.2.10
   L-Glutamine; L-2-Aminoglutaramic acid + N-(5'-Phospho-D-1'-ribulosylformimino)-5-amino-1-(5''-phospho-D-ribosyl)-4-imidazolecarboxamide; 5-[(5-Phospho-1-deoxyribulos-1-ylamino)methylideneamino]-1-(5-phosphoribosyl)imidazole-4-carboxamide; Phosphoribulosyl-formimino-AICAR-phosphate; 5-[(5-Phospho-1-deoxy-D-ribulos-1-ylamino)methylideneamino]-1-(5-phospho-beta-D-ribosyl)imidazole-4-carboxamide ⇌ L-Glutamate; L-Glutamic acid; L-Glutaminic acid; Glutamate + D-erythro-1-(Imidazol-4-yl)glycerol 3-phosphate; D-erythro-Imidazole-glycerol 3-phosphate; D-erythro-Imidazole-glycerol phosphate + 1-(5'-Phosphoribosyl)-5-amino-4-imidazolecarboxamide; 5'-Phosphoribosyl-5-amino-4-imidazolecarboxamide; 5'-Phospho-ribosyl-5-amino-4-imidazole carboxamide; AICAR; 5-Aminoimidazole-4-carboxamide ribotide; 5-Phosphoribosyl-4-carbamoyl-5-aminoimidazole; 5-Amino-1-(5-phospho-D-ribosyl)imidazole-4-carboxamide; 5-Amino-1-(5-phospho-beta-D-ribosyl)imidazole-4-carboxamide  (cytoplasm)

4. D-erythro-1-(imidazol-4-yl)glycerol 3-phosphate hydro-lyase, EC 4.2.1.19
   D-erythro-1-(Imidazol-4-yl)glycerol 3-phosphate; D-erythro-Imidazole-glycerol 3-phosphate; D-erythro-Imidazole-glycerol phosphate ⇌ H2O; Water + 3-(Imidazol-4-yl)-2-oxopropyl phosphate; Imidazole-acetol phosphate  (cytoplasm)

5. 1-(5-phospho-D-ribosyl)-AMP 1,6-hydrolase, EC 3.5.4.19
   H2O; Water + Phosphoribosyl-AMP; N1-(5-Phospho-D-ribosyl)-AMP; 1-(5-Phosphoribosyl)-AMP; 1-(5-Phospho-beta-D-ribosyl)-AMP ⇌ 5-(5-Phospho-D-ribosylaminoformimino)-1-(5-phosphoribosyl)-imidazole-4-carboxamide; N-(5'-Phospho-D-ribosylformimino)-5-amino-1-(5''-phospho-D-ribosyl)-4-imidazolecarboxamide; N-(5'-Phosphoribosylformimino)-5-amino-1-(5''-phosphoribosyl)-4-imidazolecarboxamide; Phosphoribosyl-formimino-AICAR-phosphate; 1-(5-Phosphoribosyl)-5-[(5-phosphoribosylamino)methylideneamino]imidazole-4-carboxamide; 1-(5-Phospho-beta-D-ribosyl)-5-[(5-phospho-beta-D-ribosylamino)methylideneamino]imidazole-4-carboxamide  (cytoplasm)

6. N-(5'-phospho-D-ribosylformimino)-5-amino-1- (5''-phospho-D-ribosyl)-4-imidazolecarboxamide ketol-isomerase;; 1-(5-phospho-beta-D-ribosyl)-5-[(5-phospho-beta-D-ribosylamino)methylideneamino]imidazole-4-carboxamide aldose-ketose-isomerase, EC 5.3.1.16
   5-(5-Phospho-D-ribosylaminoformimino)-1-(5-phosphoribosyl)-imidazole-4-carboxamide; N-(5'-Phospho-D-ribosylformimino)-5-amino-1-(5''-phospho-D-ribosyl)-4-imidazolecarboxamide; N-(5'-Phosphoribosylformimino)-5-amino-1-(5''-phosphoribosyl)-4-imidazolecarboxamide; Phosphoribosyl-formimino-AICAR-phosphate; 1-(5-Phosphoribosyl)-5-[(5-phosphoribosylamino)methylideneamino]imidazole-4-carboxamide; 1-(5-Phospho-beta-D-ribosyl)-5-[(5-phospho-beta-D-ribosylamino)methylideneamino]imidazole-4-carboxamide ⇌ N-(5'-Phospho-D-1'-ribulosylformimino)-5-amino-1-(5''-phospho-D-ribosyl)-4-imidazolecarboxamide; 5-[(5-Phospho-1-deoxyribulos-1-ylamino)methylideneamino]-1-(5-phosphoribosyl)imidazole-4-carboxamide; Phosphoribulosyl-formimino-AICAR-phosphate; 5-[(5-Phospho-1-deoxy-D-ribulos-1-ylamino)methylideneamino]-1-(5-phospho-beta-D-ribosyl)imidazole-4-carboxamide  (cytoplasm)

Subsystem: Histidine metabolism; rn01100 Metabolic pathways; rn01110 Biosynthesis of secondary metabolites; rn01230 Biosynthesis of amino acids